Cardiolipin Biosynthesis CL(10:0/15:0/20:0/25:1(9Z)) (SMP0004062, PW004860)

Organism: Saccharomyces cerevisiae
Category: Metabolite Pathway / Metabolic

Description
The biosynthesis of cardiolipin (CL) begins in the endoplasmic reticulum. Glycerone phosphate interacts with an NADPH resulting in the release of NADP and glycerol 3-phosphate. Glycerol 3-phosphate reacts with glycerol-3-phosphate O-acyltransferase resulting in the release of 1-acyl-sn-glycerol 3-phosphate (lysophosphatidic acid or LysoPA). The resulting compound reacts with an acyl-CoA via lysophosphatidate acyltransferase, resulting in the release of a phosphatidic acid (PA or 1,2-diacyl-sn-glycerol 3-phosphate). Phosphatidic acid is transported to the mitochondrial outer membrane. Once in, it gets transported into the mitochondrial inner membrane. The phosphatidic acid reacts with cytidine triphosphate through a phosphatidate cytidyltransferase resulting in the release of a CDP-diacylglycerol (CDP-DG). The resulting compound reacts with a glycerol 3-phosphate through a CDP-diacylglycerol-glycerol-3-phosphate 3-phosphatidyltransferase resulting in the release of cytidine monophosphate and phosphatidylglycerophosphate (PGP). PGP reacts with phosphatidylglycerophosphatase GEP4 resulting in the release of phosphatidylglycerol (PG). PG reacts with a CDP-DG through a cardiolipin synthase resulting in the release of CL and cytidine monophosphate. Cardiolipin remodelling begins with the removal of an acyl chain to form 1-monolysocardiolipin (1-MLCL) via the lipase Cld1p. This is followed by the enzyme Taz1p transferring an acyl chain from a phospholipid (e.g. phosphatidylcholine) to reform cardiolipin.

Reactions and transport
1. Hydrogen Ion + Glycerone phosphate + NADPH => NADP + Glycerol 3-phosphate
2. (2E)-Hexadecenoyl-CoA + Glycerol 3-phosphate => Coenzyme A + 1-palmitoylglycerol 3-phosphate; catalysed by Glycerol-3-phosphate O-acyltransferase (GPT2, SCT1)
3. Palmityl-CoA + 1-palmitoylglycerol 3-phosphate => Coenzyme A + PA(10:0/15:0); catalysed by oleoyl-CoA: lysophosphatidate acyltransferase (LOA1, ALE1, TGL4, SLC1, TGL5)
4. Transport: PA(10:0/15:0) [Endoplasmic Reticulum] => PA(10:0/15:0) [Mitochondrial Outer Membrane]; transporter: ERMES COMPLEX (MMM1, MDM12, MDM10, MDM34)
5. Transport: PA(10:0/15:0) [Mitochondrial Outer Membrane] => PA(10:0/15:0) [Inner Membrane]; transporter: Ups1/Mdm35p heterodimer (UPS1, MDM35)
6. PA(10:0/15:0) + Cytidine triphosphate + Hydrogen Ion => CDP-DG(10:0/15:0) + Pyrophosphate; catalysed by Phosphatidate cytidylyltransferase (CDS1, TAM41); EC 2.7.7.41
7. CDP-DG(10:0/15:0) + Glycerol 3-phosphate => Cytidine monophosphate + PGP(16:0/16:0) + Hydrogen Ion; catalysed by CDP-diacylglycerol--glycerol-3-phosphate 3-phosphatidyltransferase (PGS1); EC 2.7.8.5
8. Water + PGP(16:0/16:0) => PG(16:0/16:0) + Phosphate; catalysed by Phosphatidylglycerophosphatase GEP4, mitochondrial (GEP4); EC 3.1.3.27
9. PG(16:0/16:0) + CDP-DG(20:0/25:1(9Z)) => Cytidine monophosphate + CL(10:0/15:0/20:0/25:1(9Z)) + Hydrogen Ion; catalysed by Cardiolipin synthase (CMP-forming) (CRD1); EC 2.7.8.41
10. CL(10:0/15:0/20:0/25:1(9Z)) => CL(10:0/15:0/20:0/25:1(9Z)) (the change is not specified)
11. CL(10:0/15:0/20:0/25:1(9Z)) => 1-MLCL(0:0/10:0/15:0/20:0); catalysed by lipase Cldp1 (CENPK1137D_3078)
12. 1-MLCL(0:0/10:0/15:0/20:0) => 2-MLCL(10:0/15:0/20:0/0:0)
13. 2-MLCL(10:0/15:0/20:0/0:0) => 2-MLCL(10:0/15:0/20:0/0:0) (the change is not specified)
14. 2-MLCL(10:0/15:0/20:0/0:0) => CL(10:0/15:0/20:0/25:1(9Z)); catalysed by transacylase Taz1p (CENPK1137D_1833)

Proteins
Glycerol-3-phosphate O-acyltransferase 2 (GPT2, P36148); Glycerol-3-phosphate O-acyltransferase 1 (SCT1, P32784); acyl-CoA:lyso-phospholipid acyltransferase (ALE1, Q08548); Probable 1-acyl-sn-glycerol-3-phosphate acyltransferase (SLC1, P33333); Lipase 4 (TGL4, P36165); Lysophosphatidic acid:oleoyl-CoA acyltransferase 1 (LOA1, Q06508); Lipase 5 (TGL5, Q12043); CDP-diacylglycerol--glycerol-3-phosphate 3-phosphatidyltransferase (PGS1, P25578); Phosphatidate cytidylyltransferase, mitochondrial (TAM41, P53230); Phosphatidylglycerophosphatase GEP4, mitochondrial (GEP4, P38812); Protein UPS1, mitochondrial (UPS1, Q05776); Mitochondrial distribution and morphology protein 34 (MDM34, P53083); Phosphatidate cytidylyltransferase (CDS1, P38221); Mitochondrial distribution and morphology protein 35 (MDM35, O60200); Maintenance of mitochondrial morphology protein 1 (MMM1, P41800); Mitochondrial distribution and morphology protein 10 (MDM10, P18409); Mitochondrial distribution and morphology protein 12 (MDM12, Q92328); Cardiolipin synthase (CMP-forming) (CRD1, Q07560); lipase Cldp1 (CENPK1137D_3078, N1P9W4); transacylase Taz1p (CENPK1137D_1833, N1NWI7)

Metabolites
(2E)-Hexadecenoyl-CoA; 1-MLCL(0:0/10:0/15:0/20:0); 1-palmitoylglycerol 3-phosphate; 2-MLCL(10:0/15:0/20:0/0:0); CDP-DG(10:0/15:0); CDP-DG(20:0/25:1(9Z)); CL(10:0/15:0/20:0/25:1(9Z)); Coenzyme A; Cytidine monophosphate; Cytidine triphosphate; Glycerol 3-phosphate; Glycerone phosphate; Hydrogen Ion; NADP; NADPH; PA(10:0/15:0); PG(16:0/16:0); PGP(16:0/16:0); Palmityl-CoA; Phosphate; Pyrophosphate; Water

References
PMID 8196651, PMID 7961476, PMID 15210723, PMID 7476212, PMID 8789261, PMID 9169874, PMID 11544256, PMID 8196765, PMID 24374639, PMID 7608137, PMID 1332308, PMID 8972579, PMID 8203164